Streptomycin biosynthesis - Rhizobium sp. SL42
KEGG pathway rhiu00521
Organism: Rhizobium sp. SL42 (Prokaryotes > Bacteria > Alphaproteobacteria > Rhizobium)
Projected from a reference pathway through KEGG orthologs, so not all of it need apply to this organism.
Only part of this genome's gene assignments is listed here.
Class: Metabolism > Biosynthesis of other secondary metabolites

Streptomycin is an aminocyclitol-aminoglycoside antibiotic produced by Streptomyces griseus. Streptomycin consists of aminocyclitol (streptidine), 6-deoxyhexose (streptose), and N-methyl-L-glucosamine moieties, which are formed by independent biosynthetic pathways. All of the moieties are derived from D-glucose. The streptidine moiety is synthesized via myo-inositol, which is then oxidized at C-1 and transaminated to give scyllo-inosamine. After phosphorylation, the compound is transamidinated by arginine. The same procedure is repeated at the C-3 position. The streptose moiety is made from D-glucose via a dTDP-glucose pathway. The exact biosynthetic route for the N-methyl-L-glucosamine moiety is unknown, though the biosynthetic gene cluster have been proposed.

Reactions:
  D-Glucose 1-phosphate <=> D-Glucose 6-phosphate (R08639, EC 5.4.2.2). Catalysed by phosphoglucomutase: IM739_17655.
